AGORA2 Acinetobacter lwoffii CIP 70 31: Purine catabolism
Organism: Acinetobacter lwoffii CIP 70 31
10 reactions and 19 genes.

reaction | equation | compartment | EC | gene rule | PMID
5AIZCDC: 5aizc decarboxylase | 5-amino-1-(5-phospho-D-ribosyl)imidazole-4-carboxylate + proton -> 5-amino-1-(5-phospho-D-ribosyl)imidazole + Carbon dioxide | cytosol | 4.1.1.21 | (F924_RS15335 and F924_RS15340) or F924_RS15335 or F924_RS15340 | -
ADA: Adenosine Deaminase | Adenosine + Water + proton -> Inosine + Ammonium | cytosol | 3.5.4.4 | F924_RS08670 or WP_005103600.1 | -
ADNUC: adenosine hydrolase | Adenosine + Water -> Adenine + D-ribose | cytosol | 3.2.2.8 | F924_RS10080 or WP_005103920.1 | -
ALLTN: allantoinase | Allantoin + Water -> allantoate + proton | cytosol | 3.5.2.5 | WP_004280260.1 | -
ALLTAH: Allantoate amidinohydrolase | allantoate + Water <-> (-)-Ureidoglycolate + Urea | cytosol | 3.5.3.4 | F924_RS01430 or alc | -
GUAD: Guanine Deaminase | Guanine + Water + proton -> Ammonium + Xanthine | cytosol | 3.5.4.3 | (F924_RS15395 or WP_005104928.1) or (WP_005103600.1 or F924_RS08670) | -
XPPT: xanthine phosphoribosyltransferase | 5-Phospho-alpha-D-ribose 1-diphosphate + Xanthine -> Diphosphate + Xanthosine 5-phosphate | cytosol | 2.4.2.22, 2.4.2.8 | F924_RS15400 or (WP_004732222.1 or F924_RS03345) | -
NTD11: 5-Nucleotidase (IMP) | Water + IMP -> Inosine + hydrogenphosphate | cytosol | 3.1.3.5, 3.1.3.99 | F924_RS16125 | -
URAOX: urate[c]:oxygen oxidoreductase | Water + O2 + Urate -> 5-Hydroxyisourate + Hydrogen peroxide | cytosol | 1.7.3.3 | F924_RS01405 | -
5HISAH: 5-Hydroxyisourate amidohydrolase | 5-Hydroxyisourate + Water <-> 5-Hydroxy-2-oxo-4-ureido-2,5-dihydro-1H-imidazole-5-carboxylate + proton | cytosol | - | F924_RS13440 or WP_005104613.1 or F924_RS12585 | -

Genes: F924_RS15335, F924_RS15340, F924_RS13440, WP_005104613.1, F924_RS12585, F924_RS08670, WP_005103600.1, F924_RS10080, WP_005103920.1, F924_RS01430, alc, WP_004280260.1, F924_RS15395, WP_005104928.1, F924_RS16125, F924_RS01405, F924_RS15400, WP_004732222.1, F924_RS03345